# De Novo Triacylglycerol Biosynthesis TG(18:0/18:0/18:3(9Z,12Z,15Z)) (SMP0065802, PW066812)

Organism: Mus musculus
Category: Metabolic

## Reactions
1. NADH + Dihydroxyacetone phosphate + Hydrogen Ion => NAD + Glycerol 3-phosphate; catalysed by Glycerol-3-phosphate dehydrogenase [NAD(+)], cytoplasmic (Gpd1)
2. Stearoyl-CoA + Glycerol 3-phosphate => Coenzyme A + LPA(18:0/0:0); catalysed by Glycerol-3-phosphate acyltransferase 1, mitochondrial (Gpam)
3. Transport: LPA(18:0/0:0) [Mitochondrial Outer Membrane] => LPA(18:0/0:0) [Endoplasmic Reticulum Membrane]
4. Stearoyl-CoA + LPA(18:0/0:0) => Coenzyme A + PA(18:0/18:0); catalysed by 1-acyl-sn-glycerol-3-phosphate acyltransferase beta (Agpat2)
5. Water + PA(18:0/18:0) => DG(18:0/18:0/0:0) + Phosphate; catalysed by Phosphatidate phosphatase LPIN1 (Lpin1)
6. alpha-Linolenoyl-CoA + DG(18:0/18:0/0:0) => Coenzyme A + TG(18:0/18:0/18:3(9Z,12Z,15Z)); catalysed by Diacylglycerol O-acyltransferase 1 (Dgat1)

## Linked pathways
Glycolysis via Dihydroxyacetone phosphate

## Proteins
Diacylglycerol O-acyltransferase 1 (Dgat1, Q9Z2A7); Glycerol-3-phosphate acyltransferase 1, mitochondrial (Gpam, Q61586); Phosphatidate phosphatase LPIN1 (Lpin1, Q91ZP3); 1-acyl-sn-glycerol-3-phosphate acyltransferase beta (Agpat2, Q8K3K7); Glycerol-3-phosphate dehydrogenase [NAD(+)], cytoplasmic (Gpd1, P13707)

## Metabolites
Coenzyme A; DG(18:0/18:0/0:0); Dihydroxyacetone phosphate; Glycerol 3-phosphate; Hydrogen Ion; LPA(18:0/0:0); NAD; NADH; PA(18:0/18:0); Phosphate; Stearoyl-CoA; TG(18:0/18:0/18:3(9Z,12Z,15Z)); Water; alpha-Linolenoyl-CoA

## Description
A triglyceride (TG, triacylglycerol, TAG, or triacylglyceride) is an ester derived from glycerol and three fatty acids. Triglycerides are the main constituents of body fat in humans and other animals, as well as vegetable fat. They are also present in the blood to enable the bidirectional transference of adipose fat and blood glucose from the liver, and are a major component of human skin oils (Wikipedia). De novo biosynthesis of triglycerides is also known as the phosphatidic acid pathway, and it is mainly associated with the liver and adipose tissue. All membrane-localized enzymes are coloured dark green in the image. First, dihydroxyacetone phosphate (or glycerone phosphate) from glycolysis is used by the cytosolic enzyme glycerol-3-phosphate dehydrogenase [NAD(+)] to synthesize sn-glycerol 3-phosphate. Second, the mitochondrial outer membrane enzyme glycerol-3-phosphate acyltransferase esterifies an acyl-group to the sn-1 position of sn-glycerol 3-phosphate to form 1-acyl-sn-glycerol 3-phosphate (lysophosphatidic acid or LPA). The next three steps are localized to the endoplasmic reticulum membrane. The enzyme 1-acyl-sn-glycerol-3-phosphate acyltransferase converts LPA into phosphatidic acid (1,2-diacyl-sn-glycerol 3-phosphate) by esterifying an acyl-group to the sn-2 position of the glycerol backbone. Next, magnesium-dependent phosphatidate phosphatase catalyzes the conversion of phosphatidic acid into diacylglycerol. Last, the enzyme diacylglycerol O-acyltransferase synthesizes triacylglycerol from diacylglycerol and a fatty acyl-CoA.